# Cardiolipin Biosynthesis CL(13:0/a-17:0/18:2(9Z,11Z)/22:0) (SMP0271155)

Organism: Mus musculus
Category: Metabolite Pathway / Metabolic

## Description
Cardiolipin (CL) is an important component of the inner mitochondrial membrane where it constitutes about 20% of the total lipid composition. It is essential for the optimal function of numerous enzymes that are involved in mitochondrial energy metabolism (Wikipedia). Cardiolipin biosynthesis occurs mainly in the mitochondria, but there also exists an alternative synthesis route for CDP-diacylglycerol that takes place in the endoplasmic reticulum. This second route may supplement this pathway. All membrane-localized enzymes are coloured dark green in the image. First, dihydroxyacetone phosphate (or glycerone phosphate) from glycolysis is used by the cytosolic enzyme glycerol-3-phosphate dehydrogenase [NAD(+)] to synthesize sn-glycerol 3-phosphate. Second, the mitochondrial outer membrane enzyme glycerol-3-phosphate acyltransferase esterifies an acyl-group to the sn-1 position of sn-glycerol 3-phosphate to form 1-acyl-sn-glycerol 3-phosphate (lysophosphatidic acid or LPA). Third, the enzyme 1-acyl-sn-glycerol-3-phosphate acyltransferase converts LPA into phosphatidic acid (PA or 1,2-diacyl-sn-glycerol 3-phosphate) by esterifying an acyl-group to the sn-2 position of the glycerol backbone. PA is then transferred to the inner mitochondrial membrane to continue cardiolipin synthesis. Fourth, magnesium-dependent phosphatidate cytidylyltransferase catalyzes the conversion of PA into CDP-diacylglycerol. Fifth, CDP-diacylglycerol--glycerol-3-phosphate 3-phosphatidyltransferase synthesizes phosphatidylglycerophosphate (PGP). Sixth, phosphatidylglycerophosphatase and protein-tyrosine phosphatase dephosphorylates PGP to form phosphatidylglycerol (PG). Last, cardiolipin synthase catalyzes the synthesis of cardiolipin by transferring a phosphatidyl group from a second CDP-diacylglycerol to PG. It requires a divalent metal cation cofactor.

## References
PMID 3027100, PMID 3755721, PMID 3015943, PMID 1721057, PMID 16682971, PMID 16141072